Ascorbate and aldarate metabolism - Methylocystis sp. SB2
KEGG pathway mesz00053
Organism: Methylocystis sp. SB2 (Prokaryotes > Bacteria > Alphaproteobacteria > Methylocystis)
Projected from a reference pathway through KEGG orthologs, so not all of it need apply to this organism.
Only part of this genome's gene assignments is listed here.
Class: Metabolism > Carbohydrate metabolism

## Reactions
- UDP-glucuronate <=> UDP-D-galacturonate (R01385, EC 5.1.3.6). Catalysed by UDP-glucuronate 4-epimerase: LNB28_10710.

## Modules complete in this genome
- UDP-GlcA/GalA biosynthesis, UDP-Glc => UDP-GlcA => UDP-GalA (M00999)
